1-Acyl-sn-glycero-3-phosphoethanolamine (N-C14:0) metabolism (SMP0685267)

Organism: Alistipes shahii
Category: Metabolite Pathway / Metabolic
Propagated by homology from SMP0653278

Summary:
The metabolism of 1-Acyl-sn-glycero-3-phosphoethanolamine compounds represents a tightly coordinated sequence of biosynthetic and degradative processes that connect lipid metabolism with central carbon pathways such as glycolysis. The pathway typically begins with the formation of glycerol 3-phosphate, generated through the NADPH-dependent reduction of dihydroxyacetone phosphate (DHAP) by glycerol-3-phosphate dehydrogenase, linking the lipid pathway to glycolytic intermediates. This glycerol 3-phosphate then serves as a foundational scaffold for phospholipid biosynthesis. In the first acylation step, glycerol-3-phosphate acyltransferase transfers an acyl group from a corresponding acyl-CoA (such as lauroyl-, myristoyl-, or palmitoyl-CoA) to the sn-1 position, producing a lysophosphatidic acid (LysoPA) species. A second acyl chain, typically unsaturated, is added at the sn-2 position by 1-acylglycerol-3-phosphate O-acyltransferase, forming a fully acylated phosphatidic acid (PA). This PA is then activated by CDP-diglyceride synthetase using cytidine triphosphate (CTP) to yield CDP-diacylglycerol (CDP-DG), a key intermediate in the biosynthesis of phospholipids. Through the action of phosphatidylserine synthase, L-serine is incorporated to form phosphatidylserine (PS), which is subsequently decarboxylated by phosphatidylserine decarboxylase to produce phosphatidylethanolamine (PE). This PE can then undergo N-acylation of its ethanolamine headgroup, catalyzed by phospholipase A1, which transfers an additional acyl group (often saturated) from an acyl-CoA to form 1-Acyl-sn-glycero-3-phosphoethanolamine (N-acyl-PE). At this point, the N-acyl-PE molecule may function as a membrane-associated signaling or structural lipid. However, it can also be routed back into central metabolism. Glycerophosphoryl diester phosphodiesterase hydrolyzes the compound to yield 1-acyl-sn-glycerol 3-phosphate, ethanolamine, and a proton. The liberated ethanolamine is further catabolized by ethanolamine ammonia-lyase, which converts it into acetaldehyde and ammonia. Acetaldehyde is then oxidized by acetaldehyde dehydrogenase in the presence of NAD⁺ and Coenzyme A to form acetyl-CoA, a core metabolic intermediate that feeds directly into the TCA cycle or glycolysis via the acetyl-CoA.